One subsystem of 87883.148 (emmamglass/ProbioticsAndWomensHealth), a genome-scale metabolic model of Burkholderia multivorans: 7 reactions and 15 genes.
The model file names no subsystems; reactions are grouped by the subsystem or pathway that their identifiers have in BiGG, VMH, KEGG or MetaCyc, so a group may be only a fragment of its pathway.
Identifiers like rub:GBA63_06950 are KEGG genes, often of other species, which seem to stand in for this genome's matching genes.

1. 4-epimerase, EC 5.1.3.2
   UDP-glucose <-> UDP-galactose  (cytosol)
   Genes: rub:GBA63_06950 or brq:CIT40_21990 or sacd:HS1genome_1653 or plv:ERIC2_c29000 or palg:HFP57_15710 or thes:FHQ07_00265 or bmul:NP80_896 or bmul:NP80_3994 or parb:CJU94_01785

2. D-Galactonate hydro-lyase, EC 4.2.1.6
   D-Galactonate -> 2-Dehydro-3-deoxy-D-galactonate + H2O  (cytosol)
   Genes: bmul:NP80_2801

3. ATP:2-dehydro-3-deoxy-galactonokinase, EC 2.7.1.178, 2.7.1.58
   ATP + 2-Dehydro-3-deoxy-D-galactonate <-> ADP + H+ + 2-Dehydro-3-deoxy-D-galactonate 6-phosphate  (cytosol)
   Genes: bmul:NP80_654

4. 2-Dehydro-3-Deoxy-D-Galactonate-6-Phosphate D-Glyceraldehyde-3-Phosphate-Lyase (Pyruvate-Forming), EC 4.1.2.21, 4.1.2.55
   2-Dehydro-3-deoxy-D-galactonate 6-phosphate <-> Pyruvate + Glyceraldehyde3-phosphate  (cytosol)
   Genes: bmul:NP80_655

5. D-Tagatose 1,6-Bisphosphate D-Glyceraldehyde-3-Phosphate-Lyase (Glycerone-Phosphate-Forming), EC 4.1.2.40
   D-Tagatose 1,6-biphosphate <-> Glycerone-phosphate + Glyceraldehyde3-phosphate  (cytosol)
   Genes: bmul:NP80_2737

6. Sucrose Alpha-Glucohydrolase, EC 3.2.1.10, 3.2.1.20, 3.2.1.26
   Sucrose + H2O <-> D-Fructose + ALPHA-D-GLUCOSE  (cytosol)
   Genes: dco:SAMEA4475696_1400

7. Lactose galactohydrolase, EC 3.2.1.108
   beta-Lactose + H2O <-> beta D-Galactose + ALPHA-D-GLUCOSE  (cytosol)
   Genes: kfl:Kfla_4506

Subsystem: Galactose metabolism